Path2Models BMID000000140563: Phenylalanine metabolism
Organism: Kineococcus radiotolerans (strain ATCC BAA-149 / DSM 14245 / SRS30216)
18 reactions and 19 genes.
The model assigns no subsystems; reactions are grouped by the KEGG pathway of their KEGG reaction, so a group may be only a fragment of its pathway. Arrows are two-way because the pipeline did not curate directions.

- CO(2) + (2-hydroxyphenyl)acetate <-> keto-phenylpyruvate + dioxygen in the intracellular. Phenylpyruvate:oxygen oxidoreductase (hydroxylating,decarboxylating) (EC 1.13.11.27), encoded by Krad_1477.
- H2O + dioxygen + phenylethylamine <-> NH4(+) + hydrogen peroxide + phenylacetaldehyde in the intracellular. Phenethylamine:oxygen oxidoreductase (deaminating) (EC 1.4.3.21, 1.4.3.22, 1.4.3.4, 1.4.3.6), encoded by Krad_0085 or Krad_2472.
- H2O + NAD(+) + L-phenylalanine <-> H(+) + NADH(2-) + NH4(+) + keto-phenylpyruvate in the intracellular. L-phenylalanine:NAD+ oxidoreductase (deaminating) (EC 1.4.1.20, 1.4.1.9), encoded by Krad_3176 or Krad_4291.
- H(+) + NADH(2-) + dioxygen + (2E)-3-phenylprop-2-enoate <-> (2E)-3-(cis-5,6-dihydroxycyclohexa-1,3-dien-1-yl)prop-2-enoate + NAD(+) in the intracellular. trans-cinnamate,NADH:oxygen oxidoreductase (2,3-hydroxylating) (EC 1.14.12.19), encoded by Krad_4109.
- H(+) + NADH(2-) + 3-phenylpropionate + dioxygen <-> 3-(cis-5,6-dihydroxycyclohexa-1,3-dienyl)propanoate + NAD(+) in the intracellular. 3-phenylpropanoate,NADH:oxygen oxidoreductase (2,3-hydroxylating) (EC 1.14.12.19), encoded by Krad_4109.
- H(+) + NADH(2-) + 3-oxoadipyl-CoA(5-) <-> 3-hydroxyadipyl-CoA + NAD(+) in the intracellular. (S)-3-hydroxyacyl-CoA:NAD+ oxidoreductase (EC 1.1.1.157, 1.1.1.35), encoded by Krad_1916.
- H(+) + NADH(2-) + acetyl-CoA(4-) <-> CoA + acetaldehyde + NAD(+) in the intracellular. acetaldehyde:NAD+ oxidoreductase (CoA-acetylating) (EC 1.2.1.10), encoded by MetaCyc_GI4N_590_MONOMER or MetaCyc_GI4N_800_MONOMER or MetaCyc_GI4N_1394_MONOMER or MetaCyc_GI4N_2846_MONOMER or MetaCyc_GI4N_3519_MONOMER.
- H(+) + NADH(2-) + phenylacetaldehyde <-> 2-phenylethanol + NAD(+) in the intracellular. Phenylethylalcohol:NAD+ oxidoreductase (EC 1.1.1.1, 1.1.1.90), encoded by MetaCyc_GI4N_3245_MONOMER or MetaCyc_GI4N_4020_MONOMER.
- H2O + dioxygen + L-phenylalanine <-> NH4(+) + keto-phenylpyruvate + hydrogen peroxide in the intracellular. L-Phenylalanine:oxygen oxidoreductase (deaminating) (EC 1.4.3.2), encoded by Krad_3176 or Krad_4291.
- NH4(+) + (2E)-3-phenylprop-2-enoate <-> L-phenylalanine in the intracellular. L-phenylalanine ammonia-lyase (trans-cinnamate-forming) (EC 4.3.1.24, 4.3.1.25, 4.3.1.5), encoded by MetaCyc_GI4N_939_MONOMER or MetaCyc_GI4N_943_MONOMER.
- 2-oxoglutarate + L-phenylalanine <-> keto-phenylpyruvate + L-glutamate in the intracellular. L-Phenylalanine:2-oxoglutarate aminotransferase (EC 2.6.1.1, 2.6.1.24, 2.6.1.42, 2.6.1.5, 2.6.1.57, 2.6.1.58, 2.6.1.60, 2.6.1.7, 2.6.1.9), encoded by Krad_3176 or Krad_4291 or MetaCyc_GI4N_1563_MONOMER.
- pyruvate + L-phenylalanine <-> keto-phenylpyruvate + L-alanine zwitterion in the intracellular. L-phenylalanine:pyruvate aminotransferase (EC 2.6.1.58), encoded by Krad_3176 or Krad_4291.
- H2O + 2-(1,2-epoxy-1,2-dihydrophenyl)acetyl-CoA + NADP(+) <-> H(+) + dioxygen + phenylacetyl-CoA(4-) + NADPH in the intracellular. phenylacetyl-CoA:oxygen oxidoreductase (1,2-epoxidizing) (EC 1.14.13.149), no gene assigned.
- diphosphate(3-) + AMP + phenylacetyl-CoA(4-) <-> CoA + ATP + phenylacetate in the intracellular. Phenylacetate:CoA ligase (EC 6.2.1.-, 6.2.1.30), no gene assigned.
- CoA + 3-oxoadipyl-CoA(5-) <-> acetyl-CoA(4-) + succinyl-CoA(5-) in the intracellular. Succinyl-CoA:acetyl-CoA C-acyltransferase (EC 2.3.1.-, 2.3.1.16, 2.3.1.174), encoded by Krad_3502.
- H2O + oxepin-CoA <-> 3-oxo-5,6-dehydrosuberyl-CoA semialdehyde in the intracellular. 2-oxepin-2(3H)-ylideneacetyl-CoA hydrolyase (EC 3.7.1.16), no gene assigned.
- H2O + 3-oxo-5,6-dehydrosuberyl-CoA semialdehyde + NADP(+) <-> 2 H(+) + 3-oxo-5,6-dehydrosuberyl-CoA + NADPH in the intracellular. 3-oxo-5,6-dehydrosuberyl-CoA semialdehyde:NADP+ oxidoreductase (EC 1.17.1.7), no gene assigned.
- oxepin-CoA <-> 2-(1,2-epoxy-1,2-dihydrophenyl)acetyl-CoA in the intracellular. 2-(1,2-epoxy-1,2-dihydrophenyl)acetyl-CoA isomerase (EC 5.3.3.18), encoded by MetaCyc_GI4N_4191_MONOMER.